Andres (Talon-Jost/SynCom): PWY-8443
Organism: an organism or community that the file does not name
3 reactions and 5 genes.

1. L-serine ammonia-lyase (rxn00165_c0), EC 4.3.1.17, 4.2.1.13
   L-Serine → Pyruvate + NH3  (cytosol)
   Genes: gnl_DSMZ_unitig_0_quiver_consensus_1118229_1116856 or gnl_DSMZ_unitig_0_quiver_consensus_6522692_6521319 or gnl_DSMZ_unitig_0_quiver_consensus_6674814_6673315

2. alanine racemase (rxn00283_c0), EC 5.1.1.10, 5.1.1.1
   L-Alanine ⇌ D-Alanine  (cytosol)
   Genes: gnl_DSMZ_unitig_0_quiver_consensus_3787173_3787856 or gnl_DSMZ_unitig_0_quiver_consensus_6849067_6848015

3. L-threonine ammonia-lyase (2-oxobutanoate-forming) (rxn00737_c0), EC 4.3.1.19, 4.2.1.16
   L-Threonine → NH3 + 2-Oxobutyrate  (cytosol)
   Genes: gnl_DSMZ_unitig_0_quiver_consensus_6674814_6673315

Genes: gnl_DSMZ_unitig_0_quiver_consensus_1118229_1116856, gnl_DSMZ_unitig_0_quiver_consensus_6522692_6521319, gnl_DSMZ_unitig_0_quiver_consensus_6674814_6673315, gnl_DSMZ_unitig_0_quiver_consensus_3787173_3787856, gnl_DSMZ_unitig_0_quiver_consensus_6849067_6848015